# Cardiolipin Biosynthesis CL(16:0/18:2(9Z,11Z)/18:1(9Z)/16:0) (SMP0637224)

Organism: Rattus norvegicus
Category: Metabolite Pathway / Metabolic
Propagated by homology from SMP0206350

## Description
Cardiolipin (CL) is an important component of the inner mitochondrial membrane where it constitutes about 20% of the total lipid composition. It is essential for the optimal function of numerous enzymes that are involved in mitochondrial energy metabolism (Wikipedia). Cardiolipin biosynthesis occurs mainly in the mitochondria, but there also exists an alternative synthesis route for CDP-diacylglycerol that takes place in the endoplasmic reticulum. This second route may supplement this pathway. All membrane-localized enzymes are coloured dark green in the image. First, dihydroxyacetone phosphate (or glycerone phosphate) from glycolysis is used by the cytosolic enzyme glycerol-3-phosphate dehydrogenase [NAD(+)] to synthesize sn-glycerol 3-phosphate. Second, the mitochondrial outer membrane enzyme glycerol-3-phosphate acyltransferase esterifies an acyl-group to the sn-1 position of sn-glycerol 3-phosphate to form 1-acyl-sn-glycerol 3-phosphate (lysophosphatidic acid or LPA). Third, the enzyme 1-acyl-sn-glycerol-3-phosphate acyltransferase converts LPA into phosphatidic acid (PA or 1,2-diacyl-sn-glycerol 3-phosphate) by esterifying an acyl-group to the sn-2 position of the glycerol backbone. PA is then transferred to the inner mitochondrial membrane to continue cardiolipin synthesis. Fourth, magnesium-dependent phosphatidate cytidylyltransferase catalyzes the conversion of PA into CDP-diacylglycerol. Fifth, CDP-diacylglycerol--glycerol-3-phosphate 3-phosphatidyltransferase synthesizes phosphatidylglycerophosphate (PGP). Sixth, phosphatidylglycerophosphatase and protein-tyrosine phosphatase dephosphorylates PGP to form phosphatidylglycerol (PG). Last, cardiolipin synthase catalyzes the synthesis of cardiolipin by transferring a phosphatidyl group from a second CDP-diacylglycerol to PG. It requires a divalent metal cation cofactor.

## References
PMID 15057822, PMID 22673903, PMID 15489334, PMID 15632090